AGORA2 Escherichia coli MP021017 9: Valine, leucine, and isoleucine metabolism
Organism: Escherichia coli MP021017 9
34 reactions and 38 genes.

1. acyl-CoA dehydrogenase (Isobutiryl-CoA), EC 1.3.8.1
   2 isobutyryl-CoA(4-) + O2 -> 2 2-Methylprop-2-enoyl-CoA + 2 H2O  (cytosol)
   Genes: ECMP0210179_RS01690

2. L-2-aminohexanedioate:L-cysteine:L-valine ligase (AMP-forming, valine-inverting)
   L-2-aminoadipate(1-) + 3 ATP + L-cysteine + H2O + L-valine <-> 3 AMP + delta(L-2-Aminoadipyl)-L-cysteinyl-D-valine + 3 H+ + 3 Diphosphate  (cytosol)
   Genes: WP_001411119.1

3. (2S)-alpha-Leucine 2,3-aminomutase
   L-leucine <-> (3R)-beta-Leucine  (cytosol)
   Genes: ECMP0210179_RS12620

4. dihydroxy-acid dehydratase (2,3-dihydroxy-3-methylbutanoate), EC 4.2.1.9
   (R)-2,3-Dihydroxy-3-methylbutanoate -> 3-methyl-2-oxobutanoate + H2O  (cytosol)
   Genes: 1116063.3.4260.peg

5. 3-methyl-2-oxobutanoate synthase, EC 2.3.3.13, 4.1.3.12
   3-Carboxy-3-hydroxy-4-methylpentanoate + CoA + H+ <-> 3-methyl-2-oxobutanoate + Acetyl-CoA + H2O  (cytosol)
   Genes: 1116063.3.173.peg

6. Valine Transaminase, EC 2.6.1.42, 2.6.1.6
   2-Oxoglutarate + L-valine <-> 3-methyl-2-oxobutanoate + L-glutamate  (cytosol)
   Genes: 1116063.3.4259_18.peg

7. Valine-pyruvate aminotransferase, reversible, EC 2.6.1.66
   Pyruvate + L-valine <-> 3-methyl-2-oxobutanoate + L-alanine  (cytosol)
   Genes: 1116063.3.4029.peg

8. Isoleucine Transaminase, EC 2.6.1.42
   2-Oxoglutarate + L-isoleucine <-> 3-methyl-2-oxopentanoate + L-glutamate  (cytosol)
   Genes: 1116063.3.4259_18.peg

9. 2-oxoisovalerate dehydrogenase (acylating; 3-methyl-2-oxopentanoate), EC 1.2.1.25
   3-methyl-2-oxopentanoate + CoA + NAD+ -> 2-methylbutanoyl-CoA(4-) + CO2 + NADH  (cytosol)

10. (S)-2-methylbutanoyl-CoA:oxygen 2,3-oxidoreductase, EC 1.3.8.1
   2 2-methylbutanoyl-CoA(4-) + O2 -> 2 2-methylcrotonoyl-CoA(4-) + 2 H2O  (cytosol)
   Genes: ECMP0210179_RS01690

11. Leucine Transaminase, EC 2.6.1.42, 2.6.1.6, 2.6.1.67
   2-Oxoglutarate + L-leucine <-> 4-methyl-2-oxopentanoate + L-glutamate  (cytosol)
   Genes: 1116063.3.4259_18.peg

12. 2-oxoisovalerate dehydrogenase (acylating; 4-methyl-2-oxopentaoate), EC 1.2.1.25
   4-methyl-2-oxopentanoate + CoA + NAD+ <-> CO2 + Isovaleryl-CoA + NADH  (cytosol)

13. 3-Methylbutanoyl-CoA:(acceptor) 2,3-oxidoreductase, EC 1.3.8.4
   FAD + Isovaleryl-CoA <-> 3-methylbut-2-enoyl-CoA(4-) + FADH2  (cytosol)
   Genes: WP_001412132.1

14. 3 hydroxyisobutyrate dehydrogenase, EC 1.1.1.31
   3-hydroxy-2-methylpropanoate + NAD+ -> 2-methyl-3-oxopropanoate + H+ + NADH  (cytosol)
   Genes: ECMP0210179_RS12995 or ECMP0210179_RS21640

15. (2R,3S)-3-methylmalate:NAD+ oxidoreductase
   D-erythro-3-Methylmalate + NAD+ -> 2-Oxobutanoate + CO2 + NADH  (cytosol)
   Genes: 1116063.3.172.peg

16. (S)-2-Aceto-2-hydroxybutanoate pyruvate-lyase (carboxylating), EC 2.2.1.6
   2-Oxobutanoate + Hydroxy ethyl Thiamin diphosphate <-> (S)-2-Aceto-2-hydroxybutanoate + Thiamine diphosphate  (cytosol)
   Genes: 1116063.3.179_6.peg or 1116063.3.180_7.peg or 1116063.3.4162_7.peg or 1116063.3.4163_6.peg or 1116063.3.4257_6.peg or 1116063.3.4258_7.peg

17. (S)-2-Aceto-2-hydroxybutanoate isomerase, EC 1.1.1.86, 5.4.99.3
   (S)-2-Aceto-2-hydroxybutanoate <-> (R)-3-Hydroxy-3-methyl-2-oxopentanoate  (cytosol)
   Genes: (WP_001295253.1 or ECMP0210179_RS21270) or (WP_001295253.1 or ECMP0210179_RS21270)

18. (R)-2,3-Dihydroxy-3-methylpentanoate:NADP+ oxidoreductase, EC 1.1.1.86
   (R)-2,3-Dihydroxy-3-methylpentanoate + NADP+ <-> (R)-3-Hydroxy-3-methyl-2-oxopentanoate + H+ + NADPH  (cytosol)
   Genes: (ECMP0210179_RS21270 or WP_001295253.1) or (ECMP0210179_RS21270 or WP_001295253.1)

19. ketol-acid reductoisomerase (2-Acetolactate), EC 1.1.1.86
   (S)-2-Aceto-2-hydroxybutanoate + H+ + NADPH <-> (R)-2,3-Dihydroxy-3-methylpentanoate + NADP+  (cytosol)
   Genes: 1116063.3.4263.peg

20. Dihydroxy-acid dehydratase (2,3-dihydroxy-3-methylpentanoate), EC 4.2.1.9
   (R)-2,3-Dihydroxy-3-methylpentanoate -> 3-methyl-2-oxopentanoate + H2O  (cytosol)
   Genes: 1116063.3.4260.peg

21. pyruvatethiamin diphosphate acetaldehydetransferase, EC 2.2.1.6
   H+ + Pyruvate + Thiamine diphosphate -> CO2 + Hydroxy ethyl Thiamin diphosphate  (cytosol)
   Genes: ((ECMP0210179_RS21240 or ECMP0210179_RS00905 or ECMP0210179_RS20720) and (ECMP0210179_RS00910 or WP_001300383.1 or ECMP0210179_RS21245 or ECMP0210179_RS20715)) or ECMP0210179_RS01090 or WP_000168461.1

22. 2-Acetolactate pyruvate-lyase (carboxylating), EC 2.2.1.6
   (S)-2-Acetolactate + Thiamine diphosphate <-> Hydroxy ethyl Thiamin diphosphate + Pyruvate  (cytosol)
   Genes: 1116063.3.179_6.peg or 1116063.3.180_7.peg or 1116063.3.4162_7.peg or 1116063.3.4163_6.peg or 1116063.3.4257_6.peg or 1116063.3.4258_7.peg

23. acetolactate synthase, EC 2.2.1.6
   H+ + 2 Pyruvate -> (S)-2-Acetolactate + CO2  (cytosol)
   Genes: WP_000168461.1

24. (S)-2-Acetolactate isomerase, EC 5.4.99.3, 1.1.1.86
   (S)-2-Acetolactate <-> 2-Oxo-3-hydroxyisovalerate  (cytosol)
   Genes: 1116063.3.4263.peg

25. ketol-acid reductoisomerase (2,3-dihydroxy-3-methylbutanoate), EC 1.1.1.86
   (R)-2,3-Dihydroxy-3-methylbutanoate + NADP+ <-> 2-Oxo-3-hydroxyisovalerate + H+ + NADPH  (cytosol)
   Genes: 1116063.3.4263.peg

26. ketol-acid reductoisomerase (2,3-dihydroxy-3-methylbutanoate), EC 1.1.1.86
   (R)-2,3-Dihydroxy-3-methylbutanoate + NADP+ <-> (S)-2-Acetolactate + H+ + NADPH  (cytosol)
   Genes: 1116063.3.4263.peg

27. Lipoamide synthase, EC 1.2.4.1
   S-Acetyldihydrolipoamide + Thiamine diphosphate -> Hydroxy ethyl Thiamin diphosphate + lipoamide  (cytosol)
   Genes: ECMP0210179_RS01090

28. 3-isopropylmalate dehydrogenase (EC 1.1.1.85)
   3-Carboxy-2-hydroxy-4-methylpentanoate + NAD+ <-> 3-Carboxy-4-methyl-2-oxopentanoate + H+ + NADH  (cytosol)
   Genes: 1116063.3.172.peg

29. 2-Oxo-4-methyl-3-carboxypentanoate decarboxylation, EC 1.1.1.85
   3-Carboxy-4-methyl-2-oxopentanoate + H+ -> 4-methyl-2-oxopentanoate + CO2  (cytosol)

30. 3-isopropylmalate dehydratase, EC 4.2.1.33
   3-Carboxy-2-hydroxy-4-methylpentanoate <-> 2-Isopropylmaleate + H2O  (cytosol)
   Genes: 1116063.3.170_16.peg or 1116063.3.171_15.peg

31. 2-isopropylmalate hydratase, EC 4.2.1.33
   2-Isopropylmaleate + H2O <-> 3-Carboxy-3-hydroxy-4-methylpentanoate  (cytosol)
   Genes: 1116063.3.170_16.peg or 1116063.3.171_15.peg

32. 2-Methylacetyl-CoA thiolase, EC 2.3.1.16
   2-methylacetoacetyl-CoA(4-) + CoA -> Acetyl-CoA + Propanoyl-CoA  (cytosol)
   Genes: ECMP0210179_RS12405 or WP_000438729.1 or ECMP0210179_RS13000 or ECMP0210179_RS21635 or WP_001685266.1

33. Methylmalonyl Coenzyme A Decarboxylase, EC 4.1.1.9
   H+ + (S)-methylmalonyl-CoA(5-) -> CO2 + Propanoyl-CoA  (cytosol)
   Genes: WP_000122080.1 or ECMP0210179_RS16540

34. (2R,3S)-2-methylmalyl-CoA hydro-lyase (2-methylfumaryl-CoA-forming)
   L-erythro-3-Methylmalyl-CoA <-> H2O + H+ + Mesaconyl-CoA  (cytosol)
   Genes: ECMP0210179_RS12995 or ECMP0210179_RS21640

Genes: ECMP0210179_RS21270, WP_001295253.1, 1116063.3.173.peg, 1116063.3.179_6.peg, 1116063.3.180_7.peg, 1116063.3.4162_7.peg, 1116063.3.4163_6.peg, 1116063.3.4257_6.peg, 1116063.3.4258_7.peg, WP_000168461.1, ECMP0210179_RS21240, ECMP0210179_RS00905, ECMP0210179_RS20720, ECMP0210179_RS00910, WP_001300383.1, ECMP0210179_RS21245, ECMP0210179_RS20715, ECMP0210179_RS01090, ECMP0210179_RS01690, WP_001412132.1, WP_001411119.1, 1116063.3.4263.peg, ECMP0210179_RS12620, 1116063.3.4260.peg, ECMP0210179_RS12995, ECMP0210179_RS21640, 1116063.3.4259_18.peg, 1116063.3.172.peg, 1116063.3.170_16.peg, 1116063.3.171_15.peg, ECMP0210179_RS12405, WP_000438729.1, ECMP0210179_RS13000, ECMP0210179_RS21635, WP_001685266.1, WP_000122080.1, ECMP0210179_RS16540, 1116063.3.4029.peg